One subsystem of Escherichia_coli_O157:H7_str._Sakai_Metacyc (JunGeng/Microbiota-D3), a genome-scale metabolic model of Escherichia coli O157:H7 str. Sakai: 3 reactions and 4 genes.

reaction | equation | compartment | EC | gene rule | PMID
adenine phosphoribosyltransferase | adenine + 5-phospho-alpha-D-ribose 1-diphosphate -> AMP + diphosphate | system | 2.4.2.7 | apt [NP_308549.1] | -
adenine deaminase | adenine + H+ + H2O -> ammonium + hypoxanthine | system | 3.5.4.2 | adeD [NP_312629.1] | -
hypoxanthine phosphoribosyltransferase | hypoxanthine + 5-phospho-alpha-D-ribose 1-diphosphate -> IMP + diphosphate | system | 2.4.2.8 | hpt [NP_308156.2] or gpt [NP_308292.1] | -

Subsystem: adenine salvage